One subsystem of AGORA 1.03 Listeria monocytogenes serotype 7 SLCC 2482, a genome-scale metabolic model of Listeria monocytogenes serotype 7 SLCC 2482: 4 reactions and 5 genes.

- L-cysteinylglycine + H2O => L-cysteine + Glycine in the cytosol. Alanyl Aminopeptidase (Cys-Gly) (EC 3.4.11.1, 3.4.11.2, 3.4.11.23), encoded by 863767.5.peg.1411 or 863767.5.peg.1776.
- ATP + L-cysteine + L-glutamate(1-) => ADP + gamma-L-Glutamyl-L-cysteine + H+ + phosphate in the cytosol. Gamma-Glutamylcysteine Synthetase (EC 6.3.2.2), encoded by 863767.5.peg.2801.
- ATP + gamma-L-Glutamyl-L-cysteine + Glycine => ADP + Reduced glutathione + H+ + phosphate in the cytosol. Glutathione Synthetase (EC 6.3.2.3), encoded by 863767.5.peg.2801.
- 2 Reduced glutathione + NADP+ <=> Oxidized glutathione + H+ + NADPH in the cytosol. glutathione disulfide reductase, encoded by 863767.5.peg.1491 or 863767.5.peg.957.

Genes: 863767.5.peg.1411, 863767.5.peg.1776, 863767.5.peg.2801, 863767.5.peg.1491, 863767.5.peg.957

Subsystem: Glutathione metabolism